Degradation of aromatic compounds - Methylobacterium fujisawaense
KEGG pathway mfuj01220
Organism: Methylobacterium fujisawaense (Prokaryotes > Bacteria > Alphaproteobacteria > Methylobacterium)
Projected from a reference pathway through KEGG orthologs, so not all of it need apply to this organism.
Only part of this genome's gene assignments is listed here.
Class: Pathway map

[Reactions]
  2-Hydroxy-2,4-pentadienoate => 4-Hydroxy-2-oxopentanoate. 2-Hydroxy-2,4-pentadienoate + H2O <=> 4-Hydroxy-2-oxopentanoate (R02601, EC 4.2.1.80). Catalysed by 2-oxopent-4-enoate/cis-2-oxohex-4-enoate hydratase: ABC766_18390.
  2-Hydroxy-cis-hex-2,4-dienoate => 4-Hydroxy-2-oxohexanoic acid. 2-Hydroxy-cis-hex-2,4-dienoate + H2O <=> 4-Hydroxy-2-oxohexanoic acid (R05864, EC 4.2.1.132). Catalysed by 2-oxopent-4-enoate/cis-2-oxohex-4-enoate hydratase: ABC766_18390.
  trans-Cinnamate => cis-3-(3-Carboxyethenyl)-3,5-cyclohexadiene-1,2-diol. trans-Cinnamate + Oxygen + NADH + H+ <=> cis-3-(3-Carboxyethenyl)-3,5-cyclohexadiene-1,2-diol + NAD+ (R06783, EC 1.14.12.19). Catalysed by 3-phenylpropionate/trans-cinnamate dioxygenase ferredoxin component: ABC766_23110.
  2-Oxo-2,3-dihydrofuran-5-acetate => 3-Oxoadipate. 2-Oxo-2,3-dihydrofuran-5-acetate + H2O <=> 3-Oxoadipate (R02991, EC 3.1.1.24). Catalysed by 3-oxoadipate enol-lactonase: pcaD (ABC766_21300).
  epsilon-Caprolactone => 6-Hydroxyhexanoic acid. epsilon-Caprolactone + H2O <=> 6-Hydroxyhexanoic acid (R03751, EC 3.1.1.17). Catalysed by gluconolactonase: ABC766_12225, ABC766_12345.
  Phenylpropanoate => cis-3-(Carboxy-ethyl)-3,5-cyclo-hexadiene-1,2-diol. Phenylpropanoate + Oxygen + NADH + H+ <=> cis-3-(Carboxy-ethyl)-3,5-cyclo-hexadiene-1,2-diol + NAD+ (R06782, EC 1.14.12.19). Catalysed by 3-phenylpropionate/trans-cinnamate dioxygenase ferredoxin component: ABC766_23110.
  1-Hydroxymethylnaphthalene => 1-Naphthaldehyde. 1-Hydroxymethylnaphthalene + NAD+ <=> 1-Naphthaldehyde + NADH + H+ (R06917, EC 1.1.1.1). Catalysed by alcohol dehydrogenase, propanol-preferring: ABC766_19120.
  (2-Naphthyl)methanol => 2-Naphthaldehyde. (2-Naphthyl)methanol + NAD+ <=> 2-Naphthaldehyde + NADH + H+ (R06927, EC 1.1.1.1). Catalysed by alcohol dehydrogenase, propanol-preferring: ABC766_19120.
